Lactobacillus amylovorus DSM 16698 (Tjmoutinho/Lactobacillus): genome-scale metabolic model of Lactobacillus amylovorus subsp. animalium DSM 16698
File 695563.3.xml in the GitHub repository Tjmoutinho/Lactobacillus.

The model has 923 reactions, 996 metabolites and 443 genes. Metabolites by compartment: cytosol 907, extracellular 89.
The model file names no subsystems; reactions are grouped by the subsystem or pathway that their identifiers have in BiGG, VMH, KEGG or MetaCyc, so a group may be only a fragment of its pathway.

Subsystems (reactions, genes):
- Reactions with no subsystem: 257, 186
- Transport: 91, 66
- Exchange and demand reactions: 90, 0
- Purine metabolism: 45, 36
- Pyrimidine metabolism: 36, 33
- Porphyrin and chlorophyll metabolism: 24, 1
- Glycolysis / Gluconeogenesis: 17, 23
- Glycine, serine and threonine metabolism: 16, 15
- Pentose phosphate pathway: 14, 13
- Starch and sucrose metabolism: 12, 11
- Pantothenate and CoA biosynthesis: 12, 6
- Galactose metabolism: 12, 10
- Amino sugar and nucleotide sugar metabolism: 12, 10
- Arginine and proline metabolism: 10, 7
- One carbon pool by folate: 10, 7
- Terpenoid backbone biosynthesis: 9, 9
- Glycerophospholipid metabolism: 9, 9
- Alanine, aspartate and glutamate metabolism: 8, 9
- Riboflavin metabolism: 8, 5
- Pyruvate metabolism: 8, 8
- Nicotinate and nicotinamide metabolism: 8, 10
- Peptidoglycan biosynthesis: 7, 4
- Lysine biosynthesis: 7, 4
- Cysteine and methionine metabolism: 7, 10
- Naphthalene degradation: 7, 2
- Ubiquinone and other terpenoid-quinone biosynthesis: 7, 1
- Propanoate metabolism: 6, 9
- Vitamin B6 metabolism: 6, 4
- Fatty acid elongation: 6, 1
- Fructose and mannose metabolism: 6, 6
- Anthocyanin biosynthesis: 6, 1
- Pentose and glucuronate interconversions: 6, 13
- Thiamine metabolism: 6, 5
- Streptomycin biosynthesis: 5, 8
- Tryptophan metabolism: 5, 2
- Histidine metabolism: 5, 7
- Sphingolipid metabolism: 4, 3
- Primary bile acid biosynthesis: 4, 1
- Atrazine degradation: 4, 3
- Retinol metabolism: 4, 2
- Glyoxylate and dicarboxylate metabolism: 4, 3
- Valine, leucine and isoleucine degradation: 4, 2
- Tyrosine metabolism: 4, 3
- Geraniol degradation: 3, 1
- Chloroalkane and chloroalkene degradation: 3, 2
- Drug metabolism - cytochrome P450: 3, 1
- Glutathione metabolism: 3, 3
- Benzoate degradation: 3, 2
- D-Glutamine and D-glutamate metabolism: 3, 3
- Limonene and pinene degradation: 2, 1
- Methane metabolism: 2, 4
- Ascorbate and aldarate metabolism: 2, 2
- Taurine and hypotaurine metabolism: 2, 4
- Phenylalanine metabolism: 2, 2
- Fatty Acid Degradation: 2, 2
- Steroid biosynthesis: 2, 1
- Carbon fixation in photosynthetic organisms: 2, 2
- Ether lipid metabolism: 2, 1
- Polycyclic aromatic hydrocarbon degradation: 2, 1
- D-Alanine metabolism: 2, 2
- Carotenoid biosynthesis: 2, 2
- Glycerolipid metabolism: 2, 2
- Glycosphingolipid biosynthesis - ganglio series: 2, 2
- Drug metabolism - other enzymes: 2, 2
- Folate biosynthesis: 2, 1
- Fatty acid biosynthesis: 2, 0
- S-adenosyl-L-methionine cycle I: 1, 1
- (aminomethyl)phosphonate degradation: 1, 1
- beta-Alanine metabolism: 1, 1
- Phosphonate and phosphinate metabolism: 1, 1
- pyruvate fermentation to opines: 1, 1
- L-proline biosynthesis II (from arginine): 1, 2
- poly(ribitol phosphate) wall teichoic acid biosynthesis I (B. subtilis): 1, 1
- fructan biosynthesis: 1, 2
- glycerol degradation I: 1, 1
- citrate lyase activation: 1, 1
- Clavulanic acid biosynthesis: 1, 1
- Synthesis and degradation of ketone bodies: 1, 1
- succinoglycan biosynthesis: 1, 2
- Lysine degradation: 1, 0
- Flavone and flavonol biosynthesis: 1, 1
- Butanoate metabolism: 1, 1
- rubber biosynthesis: 1, 1
- Nitrogen metabolism: 1, 1
- sophoraflavanone G biosynthesis: 1, 1
- heterolactic fermentation: 1, 1
- ATP biosynthesis: 1, 5
- Citrate cycle (TCA cycle): 1, 1
- Lipopolysaccharide biosynthesis: 1, 1
- superpathway of methylglyoxal degradation: 1, 1
- aerobic respiration I (cytochrome c): 1, 2
- dibenzothiophene desulfurization: 1, 1
- lactose degradation II: 1, 1
- Cyanoamino acid metabolism: 1, 1
- ophiobolin F biosynthesis: 1, 1
- Phenylalanine, tyrosine and tryptophan biosynthesis: 1, 1
- Metabolism of xenobiotics by cytochrome P450: 1, 1
- L-methionine salvage from L-homocysteine: 1, 1
- vicianin bioactivation: 1, 1
- L-lysine biosynthesis V: 1, 1
- C5-Branched dibasic acid metabolism: 1, 1
- sedoheptulose bisphosphate bypass: 1, 3
- pentose phosphate pathway (oxidative branch) I: 1, 1
- 2'-deoxymugineic acid phytosiderophore biosynthesis: 1, 3
- superpathway of pentose and pentitol degradation: 1, 2
- L-leucine degradation I: 1, 0
- superpathway of chorismate metabolism: 1, 0
- enterobacterial common antigen biosynthesis: 1, 0
- L-isoleucine degradation I: 1, 0

Biomass reaction GramPositiveBiomass auto biomass: 41.2914 ATP + 0.00793966 NAD + 0.00793966 NADP + 0.00793966 CoA + 0.00793966 FAD + 0.00793966 Pyridoxal phosphate + 0.00793966 S-Adenosyl-L-methionine + 0.261005 L-Glutamate + 0.00793966 Heme + 0.00793966 Mn2+ + 0.409331 Glycine + 0.00793966 Zn2+ + 0.267561 L-Alanine + 0.0424026 GTP + 0.323695 L-Lysine + 0.148326 L-Aspartate + 0.00793966 GSH + 0.00793966 Sulfate + 0.193398 L-Arginine + 0.0261242 CTP + 0.261005 L-Glutamine + 0.216753 L-Serine + 0.00793966 TPP + 0.00793966 Cu2+ + 0.113498 L-Methionine + 0.0282247 UTP + 0.00793966 Ca2+ + 0.0544956 L-Tryptophan + 0.176189 L-Phenylalanine + 41.257 H+ + 0.11104 L-Tyrosine + 0.056954 L-Cysteine + 0.00793966 Tetrahydrofolate + 0.00793966 Cl- + 0.34746 L-Leucine + 0.0167604 dATP + 0.00793966 Putrescine + 0.0819482 L-Histidine + 0.161028 L-Proline + 0.148326 L-Asparagine + 0.00793966 Co2+ + 0.307716 L-Valine + 0.186842 L-Threonine + 0.00793966 Calomide + 0.00793966 10-Formyltetrahydrofolate + 0.00793966 K+ + 0.00793966 Riboflavin + 0.0101164 dGTP + 0.00793966 Mg + 0.00793966 Spermidine + 0.270429 L-Isoleucine + 0.00793966 5-Methyltetrahydrofolate + 0.0101164 dCTP + 0.0167604 TTP + 0.00793966 Siroheme + 0.00180606 Bactoprenyl diphosphate + 0.00793966 Fe2+ + 0.00793966 fe3 + 0.00180606 tcam + 0.00793966 ACP + 0.00793966 2-Demethylmenaquinone 8 + 0.00793966 Menaquinone 8 + 0.00858713 phosphatidylethanolamine dioctadecanoyl + 0.00858713 Phosphatidylglycerol dioctadecanoyl + 0.00793966 Ubiquinone-8 + 0.00180606 Peptidoglycan polymer (n subunits) + 0.00180606 glycerol teichoic acid (n=45), linked, unsubstituted + 0.00180606 glycerol teichoic acid (n=45), linked, D-ala substituted + 0.00180606 glycerol teichoic acid (n=45), linked, glucose substituted + 0.00858713 Diisoheptadecanoylphosphatidylethanolamine + 0.00858713 Dianteisoheptadecanoylphosphatidylethanolamine + 0.00858713 Diisoheptadecanoylphosphatidylglycerol + 0.00858713 Dianteisoheptadecanoylphosphatidylglycerol + 0.00180606 Stearoyllipoteichoic acid (n=24), linked, unsubstituted + 0.00180606 Isoheptadecanoyllipoteichoic acid (n=24), linked, unsubstituted + 0.00180606 Anteisoheptadecanoyllipoteichoic acid (n=24), linked, unsubstituted + 0.00180606 Stearoyllipoteichoic acid (n=24), linked, glucose substituted + 0.00180606 Isoheptadecanoyllipoteichoic acid (n=24), linked, glucose substituted + 0.00180606 Anteisoheptadecanoyllipoteichoic acid (n=24), linked, glucose substituted + 0.00180606 Stearoyllipoteichoic acid (n=24), linked, N-acetyl-D-glucosamine + 0.00180606 Isoheptadecanoyllipoteichoic acid (n=24), linked, N-acetyl-D-glucosamine + 0.00180606 Anteisoheptadecanoyllipoteichoic acid (n=24), linked, N-acetyl-D-glucosamine + 0.00180606 Stearoyllipoteichoic acid (n=24), linked, D-alanine substituted + 0.00180606 Isoheptadecanoyllipoteichoic acid (n=24), linked, D-alanine substituted + 0.00180606 Anteisoheptadecanoyllipoteichoic acid (n=24), linked, D-alanine substituted + 0.00858713 Stearoylcardiolipin (B. subtilis) + 0.00858713 Isoheptadecanoylcardiolipin (B. subtilis) + 0.00858713 Anteisoheptadecanoylcardiolipin (B. subtilis) + Protein biosynthesis + DNA replication + RNA transcription => 45.354 H2O + 41.257 ADP + 41.2491 Phosphate + 0.1849 PPi + 0.00793966 Dimethylbenzimidazole + 0.00793966 Cobinamide + Biomass + 0.00793966 apo-ACP + 0.00722423 Peptidoglycan polymer (n-1 subunits)